L-tyrosine biosynthesis II in Thalassiosira pseudonana
Subsystem of 16bestgem Thalassiosira pseudonana, a genome-scale metabolic model of Thalassiosira pseudonana. It holds 4 reactions and 5 genes.

reaction | equation | compartment | EC | gene rule | PMID
chorismate mutase-like protein | chorismate <-> prephenate | cytosol | - | THAPSDRAFT_27564 | -
L-Aspartate:2-oxoglutarate aminotransferase | L-arogenate + oxaloacetate <-> prephenate + L-aspartate | cytosol | - | (THAPSDRAFT_33055 and THAPSDRAFT_260885 and THAPSDRAFT_6264) or (THAPSDRAFT_12030) | -
L-arogenate:2-oxoglutarate aminotransferase | L-arogenate + 2-oxoglutarate <-> prephenate + L-glutamate | cytosol | - | (THAPSDRAFT_12030) or (THAPSDRAFT_33055 and THAPSDRAFT_260885 and THAPSDRAFT_6264) | -
L-arogenate:NAD+ oxidoreductase | L-arogenate + NADP+ -> L-tyrosine + CO2 + NADPH | cytosol | - | (THAPSDRAFT_33055 and THAPSDRAFT_260885 and THAPSDRAFT_6264) or (THAPSDRAFT_33055 and THAPSDRAFT_6264) | -